Fatty acid synthesis in Blastococcus massiliensis AP3 (part 1 of 2)
Subsystem of AGORA 1.03 Blastococcus massiliensis AP3, a genome-scale metabolic model of Blastococcus massiliensis AP3. It holds 142 reactions and 57 genes.

reaction | equation | compartment | EC | gene rule | PMID
3-hydroxyacyl-[acyl-carrier-protein] dehydratase (n-C12:1) | (R)-3-hydroxy-cis-dodec-5-enoyl-[acyl-carrier protein] → Water + trans-3-cis-5-dodecenoyl-[acyl-carrier protein] | cytosol | 4.2.1.61 | - | -
3-hydroxyacyl-[acyl-carrier-protein] dehydratase (n-C14:1) | (R)-3-hydroxy-cis-myristol-7-eoyl-[acyl-carrier protein] → Water + trans-3-cis-7-myristoleoyl-[acyl-carrier protein] | cytosol | 4.2.1.61 | - | -
3-hydroxyacyl-[acyl-carrier-protein] dehydratase (n-C16:1) | (R)-3-hydroxy-cis-palm-9-eoyl-[acyl-carrier protein] → Water + trans-3-cis-9-palmitoleoyl-[acyl-carrier protein] | cytosol | 4.2.1.61 | - | -
3-hydroxyacyl-[acyl-carrier-protein] dehydratase (n-C18:1) | (R)-3-hydroxy-cis-vacc-11-enoyl-[acyl-carrier protein] → Water + trans-3-cis-11-vacceoyl-[acyl-carrier protein] | cytosol | 4.2.1.61 | - | -
3-oxoacyl-[acyl-carrier-protein] synthase (n-C12:1) | cis-dec-3-enoyl-[acyl-carrier protein] (n-C10:1) + proton + Malonyl-[acyl-carrier protein] → 3-oxo-cis-dodec-5-enoyl-[acyl-carrier protein] + acyl carrier protein + carbon dioxide | cytosol | 2.3.1.41 | - | -
acyl-[acyl-carrier-protein] synthetase  (n-C18:0) | acyl carrier protein + ATP + octadecanoate (n-C18:0) → AMP + Octadecanoyl-ACP (n-C18:0ACP) + Diphosphate | cytosol | 6.2.1.20 | - | -
acyl-[acyl-carrier-protein] synthetase  (n-C12:0) | acyl carrier protein + ATP + laurate → AMP + Dodecanoyl-ACP (n-C12:0ACP) + Diphosphate | cytosol | 6.2.1. | - | -
3-oxoacyl-[acyl-carrier-protein] synthase (n-C14:0) | Dodecanoyl-ACP (n-C12:0ACP) + proton + Malonyl-[acyl-carrier protein] → 3-Oxotetradecanoyl-[acyl-carrier protein] + acyl carrier protein + carbon dioxide | cytosol | 2.3.1.86 | (g.208017.CDS.952 and g.208017.CDS.136) or g.208017.CDS.1942 | -
3-oxoacyl-[acyl-carrier-protein] reductase (n-C14:0) | 3-Oxotetradecanoyl-[acyl-carrier protein] + proton + Nicotinamide adenine dinucleotide phosphate - reduced ⇌ (R)-3-Hydroxytetradecanoyl-[acyl-carrier protein] + Nicotinamide adenine dinucleotide phosphate | cytosol | 1.1.1.100, 2.3.1.-, 2.3.1.85 | g.208017.CDS.301 or g.208017.CDS.3458 or g.208017.CDS.578 or g.208017.CDS.3036 or g.208017.CDS.3392 or g.208017.CDS.3733 or g.208017.CDS.2264 or g.208017.CDS.3434 or g.208017.CDS.2973 or g.208017.CDS.3404 or g.208017.CDS.1226 or g.208017.CDS.1073 or g.208017.CDS.1481 or g.208017.CDS.3600 or g.208017.CDS.3072 or g.208017.CDS.3190 | -
3-hydroxyacyl-[acyl-carrier-protein] dehydratase (n-C14:0) | (R)-3-Hydroxytetradecanoyl-[acyl-carrier protein] → Water + trans-Tetradec-2-enoyl-[acyl-carrier protein] | cytosol | 2.3.1.-, 2.3.1.85, 2.3.1.86 | - | -
enoyl-[acyl-carrier-protein] reductase (NADH) (n-C14:0) | proton + Nicotinamide adenine dinucleotide - reduced + trans-Tetradec-2-enoyl-[acyl-carrier protein] → Myristoyl-ACP (n-C14:0ACP) + Nicotinamide adenine dinucleotide | cytosol | 2.3.1.- | g.208017.CDS.3726 | -
3-oxoacyl-[acyl-carrier-protein] synthase (n-C16:0) | proton + Malonyl-[acyl-carrier protein] + Myristoyl-ACP (n-C14:0ACP) → 3-Oxohexadecanoyl-[acyl-carrier protein] + acyl carrier protein + carbon dioxide | cytosol | 2.3.1.86 | (g.208017.CDS.952 and g.208017.CDS.136) or g.208017.CDS.1942 | -
3-oxoacyl-[acyl-carrier-protein] reductase (n-C16:0) | 3-Oxohexadecanoyl-[acyl-carrier protein] + proton + Nicotinamide adenine dinucleotide phosphate - reduced ⇌ R-3-hydroxypalmitoyl-[acyl-carrier protein] + Nicotinamide adenine dinucleotide phosphate | cytosol | 1.1.1.100, 2.3.1.-, 2.3.1.85 | g.208017.CDS.3072 or g.208017.CDS.3190 or g.208017.CDS.3600 or g.208017.CDS.1481 or g.208017.CDS.1073 or g.208017.CDS.1226 or g.208017.CDS.3404 or g.208017.CDS.2973 or g.208017.CDS.2264 or g.208017.CDS.3434 or g.208017.CDS.3392 or g.208017.CDS.3733 or g.208017.CDS.578 or g.208017.CDS.3036 or g.208017.CDS.301 or g.208017.CDS.3458 | -
3-hydroxyacyl-[acyl-carrier-protein] dehydratase (n-C16:0) | R-3-hydroxypalmitoyl-[acyl-carrier protein] → Water + trans-Hexadec-2-enoyl-[acyl-carrier protein] | cytosol | 2.3.1.-, 2.3.1.85, 2.3.1.86 | - | -
enoyl-[acyl-carrier-protein] reductase (NADH) (n-C16:0) | proton + Nicotinamide adenine dinucleotide - reduced + trans-Hexadec-2-enoyl-[acyl-carrier protein] → Nicotinamide adenine dinucleotide + Palmitoyl-ACP (n-C16:0ACP) | cytosol | 1.3.1.9 | g.208017.CDS.3726 | -
3-oxoacyl-[acyl-carrier-protein] synthase (n-C18:0) | proton + Malonyl-[acyl-carrier protein] + Palmitoyl-ACP (n-C16:0ACP) → 3-Oxooctadecanoyl-[acyl-carrier protein] + acyl carrier protein + carbon dioxide | cytosol | 2.3.1.41 | g.208017.CDS.952 and g.208017.CDS.136 | -
3-oxoacyl-[acyl-carrier-protein] reductase (n-C18:0) | 3-Oxooctadecanoyl-[acyl-carrier protein] + proton + Nicotinamide adenine dinucleotide phosphate - reduced ⇌ (R)-3-Hydroxyoctadecanoyl-[acyl-carrier protein] + Nicotinamide adenine dinucleotide phosphate | cytosol | 1.1.1.100 | g.208017.CDS.3392 or g.208017.CDS.3733 or g.208017.CDS.301 or g.208017.CDS.3458 or g.208017.CDS.578 or g.208017.CDS.3036 or g.208017.CDS.2264 or g.208017.CDS.3434 or g.208017.CDS.2973 or g.208017.CDS.1226 or g.208017.CDS.3404 or g.208017.CDS.1481 or g.208017.CDS.3600 or g.208017.CDS.3190 or g.208017.CDS.3072 or g.208017.CDS.1073 | -
3-hydroxyacyl-[acyl-carrier-protein] dehydratase (n-C18:0) | (R)-3-Hydroxyoctadecanoyl-[acyl-carrier protein] → Water + trans-octadec-2-enoyl-[acyl-carrier protein] | cytosol | 2.3.1.-, 4.2.1.-, 4.2.1.61 | - | -
enoyl-[acyl-carrier-protein] reductase (NADH) (n-C18:0) | proton + Nicotinamide adenine dinucleotide - reduced + trans-octadec-2-enoyl-[acyl-carrier protein] → Nicotinamide adenine dinucleotide + Octadecanoyl-ACP (n-C18:0ACP) | cytosol | 1.3.1.9 | g.208017.CDS.3726 | -
3-hydroxy-palmetoyl-ACP synthesis | 2 proton + Malonyl-[acyl-carrier protein] + Myristoyl-ACP (n-C14:0ACP) + Nicotinamide adenine dinucleotide phosphate - reduced → R-3-hydroxypalmitoyl-[acyl-carrier protein] + acyl carrier protein + carbon dioxide + Nicotinamide adenine dinucleotide phosphate | cytosol | - | - | -
3-oxoacyl-[acyl-carrier-protein] synthase (n-C14:1) | cis-dodec-5-enoyl-[acyl-carrier protein] (n-C12:1) + proton + Malonyl-[acyl-carrier protein] → 3-oxo-cis-myristol-7-eoyl-[acyl-carrier protein] + acyl carrier protein + carbon dioxide | cytosol | 2.3.1.41 | - | -
3-oxoacyl-[acyl-carrier-protein] synthase (n-C16:1) | proton + Malonyl-[acyl-carrier protein] + cis-tetradec-7-enoyl-[acyl-carrier protein] (n-C14:1) → 3-oxo-cis-palm-9-eoyl-[acyl-carrier protein] + acyl carrier protein + carbon dioxide | cytosol | 2.3.1.41 | - | -
3-oxoacyl-[acyl-carrier-protein] synthase (n-C18:1) | proton + cis-hexadec-9-enoyl-[acyl-carrier protein] (n-C16:1) + Malonyl-[acyl-carrier protein] → 3-oxo-cis-vacc-11-enoyl-[acyl-carrier protein] + acyl carrier protein + carbon dioxide | cytosol | 2.3.1.179 | - | -
2-methylpropionyl-ACPmalonyl-[acyl-carrier-protein] C-acyltransferase (decarboxylating) | 2-methylpropionyl-ACP,isobutyryl-ACP + proton + Malonyl-[acyl-carrier protein] → 4-methyl-3-oxo-pentanoyl-ACP + acyl carrier protein + carbon dioxide | cytosol | - | g.208017.CDS.952 and g.208017.CDS.136 | -
4-methyl-3-oxo-pentanoyl-ACPNADP+ oxidoreductase | 4-methyl-3-oxo-pentanoyl-ACP + proton + Nicotinamide adenine dinucleotide phosphate - reduced ⇌ 4-methyl-3-hydroxy-pentanoyl-ACP + Nicotinamide adenine dinucleotide phosphate | cytosol | - | g.208017.CDS.3434 or g.208017.CDS.2264 or g.208017.CDS.2973 or g.208017.CDS.3733 or g.208017.CDS.3392 or g.208017.CDS.3458 or g.208017.CDS.301 or g.208017.CDS.3036 or g.208017.CDS.578 or g.208017.CDS.1481 or g.208017.CDS.3600 or g.208017.CDS.3072 or g.208017.CDS.3190 or g.208017.CDS.1073 or g.208017.CDS.1226 or g.208017.CDS.3404 | -
3-methylbutanoyl-ACPmalonyl-[acyl-carrier-protein] C-acyltransferase (decarboxylating) | 3-methylbutanoyl-ACP,isovaleryl-ACP + proton + Malonyl-[acyl-carrier protein] → 5-methyl-3-oxo-hexanoyl-ACP + acyl carrier protein + carbon dioxide | cytosol | - | g.208017.CDS.136 and g.208017.CDS.952 | -
5-methyl-3-oxo-hexanoyl-ACPNADP+ oxidoreductase | 5-methyl-3-oxo-hexanoyl-ACP + proton + Nicotinamide adenine dinucleotide phosphate - reduced ⇌ 5-methyl-3-hydroxy-hexanoyl-ACP + Nicotinamide adenine dinucleotide phosphate | cytosol | - | g.208017.CDS.2973 or g.208017.CDS.2264 or g.208017.CDS.3434 or g.208017.CDS.578 or g.208017.CDS.3036 or g.208017.CDS.301 or g.208017.CDS.3458 or g.208017.CDS.3392 or g.208017.CDS.3733 or g.208017.CDS.1073 or g.208017.CDS.3190 or g.208017.CDS.3072 or g.208017.CDS.1481 or g.208017.CDS.3600 or g.208017.CDS.3404 or g.208017.CDS.1226 | -
5-methyl-3-hydroxy-hexanoyl-ACP hydro-lyase | 5-methyl-3-hydroxy-hexanoyl-ACP → 5-methyl-trans-hex-2-enoyl-ACP + Water | cytosol | - | unknown gene | -
5-methyl-trans-hex-2-enoyl-ACPNAD+ oxidoreductase (A-specific) | 5-methyl-trans-hex-2-enoyl-ACP + proton + Nicotinamide adenine dinucleotide - reduced → 5-methyl-hexanoyl-ACP + Nicotinamide adenine dinucleotide | cytosol | - | g.208017.CDS.3726 | -
5-methyl-hexanoyl-ACPmalonyl-[acyl-carrier-protein] C-acyltransferase (decarboxylating) | 5-methyl-hexanoyl-ACP + proton + Malonyl-[acyl-carrier protein] → 7-methyl-3-oxo-octanoyl-ACP + acyl carrier protein + carbon dioxide | cytosol | - | g.208017.CDS.952 and g.208017.CDS.136 | -
7-methyl-3-oxo-octanoyl-ACPNADP+ oxidoreductase | 7-methyl-3-oxo-octanoyl-ACP + proton + Nicotinamide adenine dinucleotide phosphate - reduced ⇌ 7-methyl-3-hydroxy-octanoyl-ACP + Nicotinamide adenine dinucleotide phosphate | cytosol | - | g.208017.CDS.1226 or g.208017.CDS.3404 or g.208017.CDS.3072 or g.208017.CDS.3190 or g.208017.CDS.3600 or g.208017.CDS.1481 or g.208017.CDS.1073 or g.208017.CDS.3733 or g.208017.CDS.3392 or g.208017.CDS.3036 or g.208017.CDS.578 or g.208017.CDS.3458 or g.208017.CDS.301 or g.208017.CDS.2973 or g.208017.CDS.3434 or g.208017.CDS.2264 | -
7-methyl-3-hydroxy-octanoyl-ACP hydro-lyase | 7-methyl-3-hydroxy-octanoyl-ACP → 7-methyl-trans-oct-2-enoyl-ACP + Water | cytosol | - | unknown gene | -
7-methyl-trans-oct-2-enoyl-ACPNAD+ oxidoreductase (A-specific) | 7-methyl-trans-oct-2-enoyl-ACP + proton + Nicotinamide adenine dinucleotide - reduced → 7-methyl-octanoyl-ACP + Nicotinamide adenine dinucleotide | cytosol | - | g.208017.CDS.3726 | -
7-methyl-octanoyl-ACPmalonyl-[acyl-carrier-protein] C-acyltransferase (decarboxylating) | 7-methyl-octanoyl-ACP + proton + Malonyl-[acyl-carrier protein] → 9-methyl-3-oxo-decanoyl-ACP + acyl carrier protein + carbon dioxide | cytosol | - | g.208017.CDS.136 and g.208017.CDS.952 | -
9-methyl-3-oxo-decanoyl-ACPNADP+ oxidoreductase | 9-methyl-3-oxo-decanoyl-ACP + proton + Nicotinamide adenine dinucleotide phosphate - reduced ⇌ 9-methyl-3-hydroxy-decanoyl-ACP + Nicotinamide adenine dinucleotide phosphate | cytosol | - | g.208017.CDS.2973 or g.208017.CDS.3434 or g.208017.CDS.2264 or g.208017.CDS.3733 or g.208017.CDS.3392 or g.208017.CDS.3036 or g.208017.CDS.578 or g.208017.CDS.3458 or g.208017.CDS.301 or g.208017.CDS.3072 or g.208017.CDS.3190 or g.208017.CDS.3600 or g.208017.CDS.1481 or g.208017.CDS.1073 or g.208017.CDS.1226 or g.208017.CDS.3404 | -
9-methyl-3-hydroxy-decanoyl-ACP hydro-lyase | 9-methyl-3-hydroxy-decanoyl-ACP → 9-methyl-trans-dec-2-enoyl-ACP + Water | cytosol | - | unknown gene | -
9-methyl-trans-dec-2-enoyl-ACPNAD+ oxidoreductase (A-specific) | 9-methyl-trans-dec-2-enoyl-ACP + proton + Nicotinamide adenine dinucleotide - reduced → 9-methyl-decanoyl-ACP + Nicotinamide adenine dinucleotide | cytosol | - | g.208017.CDS.3726 | -
9-methyl-decanoyl-ACPmalonyl-[acyl-carrier-protein] C-acyltransferase (decarboxylating) | 9-methyl-decanoyl-ACP + proton + Malonyl-[acyl-carrier protein] → 11-methyl-3-oxo-dodecanoyl-ACP + acyl carrier protein + carbon dioxide | cytosol | - | g.208017.CDS.952 and g.208017.CDS.136 | -
11-methyl-3-oxo-dodecanoyl-ACPNADP+ oxidoreductase | 11-methyl-3-oxo-dodecanoyl-ACP + proton + Nicotinamide adenine dinucleotide phosphate - reduced ⇌ 11-methyl-3-hydroxy-dodecanoyl-ACP + Nicotinamide adenine dinucleotide phosphate | cytosol | - | g.208017.CDS.3072 or g.208017.CDS.3190 or g.208017.CDS.3600 or g.208017.CDS.1481 or g.208017.CDS.1073 or g.208017.CDS.1226 or g.208017.CDS.3404 or g.208017.CDS.2973 or g.208017.CDS.3434 or g.208017.CDS.2264 or g.208017.CDS.3733 or g.208017.CDS.3392 or g.208017.CDS.3036 or g.208017.CDS.578 or g.208017.CDS.3458 or g.208017.CDS.301 | -
11-methyl-3-hydroxy-dodecanoyl-ACP hydro-lyase | 11-methyl-3-hydroxy-dodecanoyl-ACP → 11-methyl-trans-dodec-2-enoyl-ACP + Water | cytosol | - | unknown gene | -
11-methyl-trans-dodec-2-enoyl-ACPNAD+ oxidoreductase (A-specific) | 11-methyl-trans-dodec-2-enoyl-ACP + proton + Nicotinamide adenine dinucleotide - reduced → 11-methyl-dodecanoyl-ACP + Nicotinamide adenine dinucleotide | cytosol | - | g.208017.CDS.3726 | -
11-methyl-dodecanoyl-ACPmalonyl-[acyl-carrier-protein] C-acyltransferase (decarboxylating) | 11-methyl-dodecanoyl-ACP + proton + Malonyl-[acyl-carrier protein] → 13-methyl-3-oxo-tetra-decanoyl-ACP + acyl carrier protein + carbon dioxide | cytosol | - | g.208017.CDS.952 and g.208017.CDS.136 | -
13-methyl-3-oxo-tetra-decanoyl-ACPNADP+ oxidoreductase | 13-methyl-3-oxo-tetra-decanoyl-ACP + proton + Nicotinamide adenine dinucleotide phosphate - reduced ⇌ 13-methyl-3-hydroxy-tetra-decanoyl-ACP + Nicotinamide adenine dinucleotide phosphate | cytosol | - | g.208017.CDS.1226 or g.208017.CDS.3404 or g.208017.CDS.3190 or g.208017.CDS.3072 or g.208017.CDS.3600 or g.208017.CDS.1481 or g.208017.CDS.1073 or g.208017.CDS.3392 or g.208017.CDS.3733 or g.208017.CDS.578 or g.208017.CDS.3036 or g.208017.CDS.301 or g.208017.CDS.3458 or g.208017.CDS.2973 or g.208017.CDS.2264 or g.208017.CDS.3434 | -
13-methyl-3-hydroxy-tetra-decanoyl-ACP hydro-lyase | 13-methyl-3-hydroxy-tetra-decanoyl-ACP → 13-methyl-trans-tetra-dec-2-enoyl-ACP + Water | cytosol | - | unknown gene | -
13-methyl-trans-tetra-dec-2-enoyl-ACPNAD+ oxidoreductase (A-specific) | 13-methyl-trans-tetra-dec-2-enoyl-ACP + proton + Nicotinamide adenine dinucleotide - reduced → 13-methyl-tetra-decanoyl-ACP + Nicotinamide adenine dinucleotide | cytosol | - | g.208017.CDS.3726 | -
13-methyl-tetra-decanoyl-ACPmalonyl-[acyl-carrier-protein] C-acyltransferase (decarboxylating) | 13-methyl-tetra-decanoyl-ACP + proton + Malonyl-[acyl-carrier protein] → 15-methyl-3-oxo-hexa-decanoyl-ACP + acyl carrier protein + carbon dioxide | cytosol | - | g.208017.CDS.136 and g.208017.CDS.952 | -
15-methyl-3-oxo-hexa-decanoyl-ACPNADP+ oxidoreductase | 15-methyl-3-oxo-hexa-decanoyl-ACP + proton + Nicotinamide adenine dinucleotide phosphate - reduced ⇌ 15-methyl-3-hydroxy-hexa-decanoyl-ACP + Nicotinamide adenine dinucleotide phosphate | cytosol | - | g.208017.CDS.3404 or g.208017.CDS.1226 or g.208017.CDS.1073 or g.208017.CDS.3190 or g.208017.CDS.3072 or g.208017.CDS.1481 or g.208017.CDS.3600 or g.208017.CDS.578 or g.208017.CDS.3036 or g.208017.CDS.301 or g.208017.CDS.3458 or g.208017.CDS.3392 or g.208017.CDS.3733 or g.208017.CDS.2973 or g.208017.CDS.2264 or g.208017.CDS.3434 | -
15-methyl-3-hydroxy-hexa-decanoyl-ACP hydro-lyase | 15-methyl-3-hydroxy-hexa-decanoyl-ACP → 15-methyl-trans-hexa-dec-2-enoyl-ACP + Water | cytosol | - | unknown gene | -
15-methyl-trans-hexa-dec-2-enoyl-ACPNAD+ oxidoreductase (A-specific) | 15-methyl-trans-hexa-dec-2-enoyl-ACP + proton + Nicotinamide adenine dinucleotide - reduced → 15-methyl-hexa-decanoyl-ACP + Nicotinamide adenine dinucleotide | cytosol | - | g.208017.CDS.3726 | -
4-methyl-3-oxo-hexanoyl-ACPmalonyl-[acyl-carrier-protein] C-acyltransferase (decarboxylating) | 2-methylbutanoyl-ACP,2-methylbutyryl-ACP + proton + Malonyl-[acyl-carrier protein] → 4-methyl-3-oxo-hexanoyl-ACP + acyl carrier protein + carbon dioxide | cytosol | - | g.208017.CDS.136 and g.208017.CDS.952 | -
4-methyl-3-oxo-hexanoyl-ACPNADP+ oxidoreductase | 4-methyl-3-oxo-hexanoyl-ACP + proton + Nicotinamide adenine dinucleotide phosphate - reduced ⇌ 4-methyl-3-hydroxy-hexanoyl-ACP + Nicotinamide adenine dinucleotide phosphate | cytosol | - | g.208017.CDS.1073 or g.208017.CDS.1481 or g.208017.CDS.3600 or g.208017.CDS.3190 or g.208017.CDS.3072 or g.208017.CDS.3404 or g.208017.CDS.1226 or g.208017.CDS.2264 or g.208017.CDS.3434 or g.208017.CDS.2973 or g.208017.CDS.301 or g.208017.CDS.3458 or g.208017.CDS.578 or g.208017.CDS.3036 or g.208017.CDS.3392 or g.208017.CDS.3733 | -
4-methyl-3-hydroxy-hexanoyl-ACP hydro-lyase | 4-methyl-3-hydroxy-hexanoyl-ACP → 4-methyl-trans-hex-2-enoyl-ACP + Water | cytosol | - | unknown gene | -
4-methyl-trans-hex-2-enoyl-ACPNAD+ oxidoreductase (A-specific) | 4-methyl-trans-hex-2-enoyl-ACP + proton + Nicotinamide adenine dinucleotide - reduced → 4-methyl-hexanoyl-ACP + Nicotinamide adenine dinucleotide | cytosol | - | g.208017.CDS.3726 | -
4-methyl-hexanoyl-ACPmalonyl-[acyl-carrier-protein] C-acyltransferase (decarboxylating) | 4-methyl-hexanoyl-ACP + proton + Malonyl-[acyl-carrier protein] → 6-methyl-3-oxo-octanoyl-ACP + acyl carrier protein + carbon dioxide | cytosol | - | g.208017.CDS.136 and g.208017.CDS.952 | -
6-methyl-3-oxo-octanoyl-ACPNADP+ oxidoreductase | 6-methyl-3-oxo-octanoyl-ACP + proton + Nicotinamide adenine dinucleotide phosphate - reduced ⇌ 6-methyl-3-hydroxy-octanoyl-ACP + Nicotinamide adenine dinucleotide phosphate | cytosol | - | g.208017.CDS.1481 or g.208017.CDS.3600 or g.208017.CDS.3072 or g.208017.CDS.3190 or g.208017.CDS.1073 or g.208017.CDS.1226 or g.208017.CDS.3404 or g.208017.CDS.2264 or g.208017.CDS.3434 or g.208017.CDS.2973 or g.208017.CDS.3392 or g.208017.CDS.3733 or g.208017.CDS.301 or g.208017.CDS.3458 or g.208017.CDS.578 or g.208017.CDS.3036 | -
6-methyl-3-hydroxy-octanoyl-ACP hydro-lyase | 6-methyl-3-hydroxy-octanoyl-ACP → 6-methyl-trans-oct-2-enoyl-ACP + Water | cytosol | - | unknown gene | -
6-methyl-trans-oct-2-enoyl-ACPNAD+ oxidoreductase (A-specific) | 6-methyl-trans-oct-2-enoyl-ACP + proton + Nicotinamide adenine dinucleotide - reduced → 6-methyl-octanoyl-ACP + Nicotinamide adenine dinucleotide | cytosol | - | g.208017.CDS.3726 | -
6-methyl-octanoyl-ACPmalonyl-[acyl-carrier-protein] C-acyltransferase (decarboxylating) | 6-methyl-octanoyl-ACP + proton + Malonyl-[acyl-carrier protein] → 8-methyl-3-oxo-decanoyl-ACP + acyl carrier protein + carbon dioxide | cytosol | - | g.208017.CDS.952 and g.208017.CDS.136 | -
8-methyl-3-oxo-decanoyl-ACPNADP+ oxidoreductase | 8-methyl-3-oxo-decanoyl-ACP + proton + Nicotinamide adenine dinucleotide phosphate - reduced ⇌ 8-methyl-3-hydroxy-decanoyl-ACP + Nicotinamide adenine dinucleotide phosphate | cytosol | - | g.208017.CDS.2264 or g.208017.CDS.3434 or g.208017.CDS.2973 or g.208017.CDS.3392 or g.208017.CDS.3733 or g.208017.CDS.301 or g.208017.CDS.3458 or g.208017.CDS.578 or g.208017.CDS.3036 or g.208017.CDS.1481 or g.208017.CDS.3600 or g.208017.CDS.3190 or g.208017.CDS.3072 or g.208017.CDS.1073 or g.208017.CDS.1226 or g.208017.CDS.3404 | -
8-methyl-3-hydroxy-decanoyl-ACP hydro-lyase | 8-methyl-3-hydroxy-decanoyl-ACP → 8-methyl-trans-dec-2-enoyl-ACP + Water | cytosol | - | unknown gene | -
8-methyl-trans-dec-2-enoyl-ACPNAD+ oxidoreductase (A-specific) | 8-methyl-trans-dec-2-enoyl-ACP + proton + Nicotinamide adenine dinucleotide - reduced → 8-methyl-decanoyl-ACP + Nicotinamide adenine dinucleotide | cytosol | - | g.208017.CDS.3726 | -
8-methyl-decanoyl-ACPmalonyl-[acyl-carrier-protein] C-acyltransferase (decarboxylating) | 8-methyl-decanoyl-ACP + proton + Malonyl-[acyl-carrier protein] → 10-methyl-3-oxo-dodecanoyl-ACP + acyl carrier protein + carbon dioxide | cytosol | - | g.208017.CDS.136 and g.208017.CDS.952 | -
10-methyl-3-oxo-dodecanoyl-ACPNADP+ oxidoreductase | 10-methyl-3-oxo-dodecanoyl-ACP + proton + Nicotinamide adenine dinucleotide phosphate - reduced ⇌ 10-methyl-3-hydroxy-dodecanoyl-ACP + Nicotinamide adenine dinucleotide phosphate | cytosol | - | g.208017.CDS.3036 or g.208017.CDS.578 or g.208017.CDS.3458 or g.208017.CDS.301 or g.208017.CDS.3733 or g.208017.CDS.3392 or g.208017.CDS.2973 or g.208017.CDS.3434 or g.208017.CDS.2264 or g.208017.CDS.3404 or g.208017.CDS.1226 or g.208017.CDS.1073 or g.208017.CDS.3190 or g.208017.CDS.3072 or g.208017.CDS.3600 or g.208017.CDS.1481 | -
10-methyl-3-hydroxy-dodecanoyl-ACP hydro-lyase | 10-methyl-3-hydroxy-dodecanoyl-ACP → 10-methyl-trans-dodec-2-enoyl-ACP + Water | cytosol | - | unknown gene | -
10-methyl-trans-dodec-2-enoyl-ACPNAD+ oxidoreductase (A-specific) | 10-methyl-trans-dodec-2-enoyl-ACP + proton + Nicotinamide adenine dinucleotide - reduced → 10-methyl-dodecanoyl-ACP + Nicotinamide adenine dinucleotide | cytosol | - | g.208017.CDS.3726 | -
10-methyl-dodecanoyl-ACPmalonyl-[acyl-carrier-protein] C-acyltransferase (decarboxylating) | 10-methyl-dodecanoyl-ACP + proton + Malonyl-[acyl-carrier protein] → 12-methyl-3-oxo-tetra-decanoyl-ACP + acyl carrier protein + carbon dioxide | cytosol | - | g.208017.CDS.952 and g.208017.CDS.136 | -
12-methyl-3-oxo-tetra-decanoyl-ACPNADP+ oxidoreductase | 12-methyl-3-oxo-tetra-decanoyl-ACP + proton + Nicotinamide adenine dinucleotide phosphate - reduced ⇌ 12-methyl-3-hydroxy-tetra-decanoyl-ACP + Nicotinamide adenine dinucleotide phosphate | cytosol | - | g.208017.CDS.1226 or g.208017.CDS.3404 or g.208017.CDS.3190 or g.208017.CDS.3072 or g.208017.CDS.3600 or g.208017.CDS.1481 or g.208017.CDS.1073 or g.208017.CDS.3733 or g.208017.CDS.3392 or g.208017.CDS.3036 or g.208017.CDS.578 or g.208017.CDS.3458 or g.208017.CDS.301 or g.208017.CDS.2973 or g.208017.CDS.3434 or g.208017.CDS.2264 | -
12-methyl-3-hydroxy-tetra-decanoyl-ACP hydro-lyase | 12-methyl-3-hydroxy-tetra-decanoyl-ACP → 12-methyl-trans-tetra-dec-2-enoyl-ACP + Water | cytosol | - | unknown gene | -
12-methyl-trans-tetra-dec-2-enoyl-ACPNAD+ oxidoreductase (A-specific) | 12-methyl-trans-tetra-dec-2-enoyl-ACP + proton + Nicotinamide adenine dinucleotide - reduced → 12-methyl-tetra-decanoyl-ACP + Nicotinamide adenine dinucleotide | cytosol | - | g.208017.CDS.3726 | -
12-methyl-tetra-decanoyl-ACPmalonyl-[acyl-carrier-protein] C-acyltransferase (decarboxylating) | 12-methyl-tetra-decanoyl-ACP + proton + Malonyl-[acyl-carrier protein] → 14-methyl-3-oxo-hexa-decanoyl-ACP + acyl carrier protein + carbon dioxide | cytosol | - | g.208017.CDS.952 and g.208017.CDS.136 | -
14-methyl-3-oxo-hexa-decanoyl-ACPNADP+ oxidoreductase | 14-methyl-3-oxo-hexa-decanoyl-ACP + proton + Nicotinamide adenine dinucleotide phosphate - reduced ⇌ 14-methyl-3-hydroxy-hexa-decanoyl-ACP + Nicotinamide adenine dinucleotide phosphate | cytosol | - | g.208017.CDS.2973 or g.208017.CDS.2264 or g.208017.CDS.3434 or g.208017.CDS.578 or g.208017.CDS.3036 or g.208017.CDS.301 or g.208017.CDS.3458 or g.208017.CDS.3392 or g.208017.CDS.3733 or g.208017.CDS.1073 or g.208017.CDS.3072 or g.208017.CDS.3190 or g.208017.CDS.3600 or g.208017.CDS.1481 or g.208017.CDS.3404 or g.208017.CDS.1226 | -
14-methyl-3-hydroxy-hexa-decanoyl-ACP hydro-lyase | 14-methyl-3-hydroxy-hexa-decanoyl-ACP → 14-methyl-trans-hexa-dec-2-enoyl-ACP + Water | cytosol | - | unknown gene | -
14-methyl-trans-hexa-dec-2-enoyl-ACPNAD+ oxidoreductase (A-specific) | 14-methyl-trans-hexa-dec-2-enoyl-ACP + proton + Nicotinamide adenine dinucleotide - reduced → 14-methyl-hexa-decanoyl-ACP + Nicotinamide adenine dinucleotide | cytosol | - | g.208017.CDS.3726 | -
10-methyl-trans-undec-2-enoyl-ACPNAD+ oxidoreductase (A-specific) | 10-methyl-trans-undec-2-enoyl-ACP + proton + Nicotinamide adenine dinucleotide - reduced → 10-methyl-undecanoyl-ACP + Nicotinamide adenine dinucleotide | cytosol | - | g.208017.CDS.3726 | -
10-methyl-undecanoyl-ACPmalonyl-[acyl-carrier-protein] C-acyltransferase (decarboxylating) | 10-methyl-undecanoyl-ACP + proton + Malonyl-[acyl-carrier protein] → 12-methyl-3-oxo-tridecanoyl-ACP + acyl carrier protein + carbon dioxide | cytosol | - | g.208017.CDS.136 and g.208017.CDS.952 | -
12-methyl-3-oxo-tridecanoyl-ACPNADP+ oxidoreductase | 12-methyl-3-oxo-tridecanoyl-ACP + proton + Nicotinamide adenine dinucleotide phosphate - reduced ⇌ 12-methyl-3-hydroxy-tridecanoyl-ACP + Nicotinamide adenine dinucleotide phosphate | cytosol | - | g.208017.CDS.2264 or g.208017.CDS.3434 or g.208017.CDS.2973 or g.208017.CDS.301 or g.208017.CDS.3458 or g.208017.CDS.578 or g.208017.CDS.3036 or g.208017.CDS.3392 or g.208017.CDS.3733 or g.208017.CDS.1073 or g.208017.CDS.1481 or g.208017.CDS.3600 or g.208017.CDS.3190 or g.208017.CDS.3072 or g.208017.CDS.3404 or g.208017.CDS.1226 | -
12-methyl-trans-tridec-2-enoyl-ACPNAD+ oxidoreductase (A-specific) | 12-methyl-trans-tridec-2-enoyl-ACP + proton + Nicotinamide adenine dinucleotide - reduced → 12-methyl-tridecanoyl-ACP + Nicotinamide adenine dinucleotide | cytosol | - | g.208017.CDS.3726 | -
12-methyl-tridecanoyl-ACPmalonyl-[acyl-carrier-protein] C-acyltransferase (decarboxylating) | 12-methyl-tridecanoyl-ACP + proton + Malonyl-[acyl-carrier protein] → 14-methyl-3-oxo-pentadecanoyl-ACP + acyl carrier protein + carbon dioxide | cytosol | - | g.208017.CDS.136 and g.208017.CDS.952 | -